# Porphyrin metabolism - Chlamydia trachomatis E/C599
KEGG pathway ctec00860
Organism: Chlamydia trachomatis E/C599 (Prokaryotes > Bacteria > Chlamydiota > Chlamydia)
Genes are placed on KEGG's reference pathway by orthology. The organism may not use every step.
Class: Metabolism > Metabolism of cofactors and vitamins

[Heme biosynthesis, plants and bacteria, glutamate => heme (module M00121, complete in this genome)]
Step 1: L-Glutamate => L-Glutamyl-tRNA(Glu). tRNA(Glu) + L-Glutamate + ATP <=> L-Glutamyl-tRNA(Glu) + Diphosphate + AMP (R05578, EC 6.1.1.17). Catalysed by glutamyl-tRNA synthetase: gltX (EC599_4601).
Step 2: L-Glutamyl-tRNA(Glu) => (S)-4-Amino-5-oxopentanoate. L-Glutamyl-tRNA(Glu) + NADPH + H+ <=> (S)-4-Amino-5-oxopentanoate + tRNA(Glu) + NADP+ (R04109, EC 1.2.1.70). Catalysed by glutamyl-tRNA reductase: hemA (EC599_6871).
Step 3: (S)-4-Amino-5-oxopentanoate => 5-Aminolevulinate. 5-Aminolevulinate <=> (S)-4-Amino-5-oxopentanoate (R02272, EC 5.4.3.8). Catalysed by glutamate-1-semialdehyde 2,1-aminomutase: hemL (EC599_2121).
Step 4: 5-Aminolevulinate => Porphobilinogen. 2 5-Aminolevulinate <=> Porphobilinogen + 2 H2O (R00036, EC 4.2.1.24). Catalysed by porphobilinogen synthase: hemB (EC599_6561).
Step 5: Porphobilinogen => Hydroxymethylbilane. 4 Porphobilinogen + H2O <=> Hydroxymethylbilane + 4 Ammonia (R00084, EC 2.5.1.61). Catalysed by hydroxymethylbilane synthase: hemC (EC599_3051).
Step 6: Hydroxymethylbilane => Uroporphyrinogen III. Hydroxymethylbilane <=> Uroporphyrinogen III + H2O (R03165, EC 4.2.1.75). Catalysed by uroporphyrinogen-III synthase: EC599_4471.
Step 7: Uroporphyrinogen III => Coproporphyrinogen III. Uroporphyrinogen III <=> Coproporphyrinogen III + 4 CO2 (R03197, EC 4.1.1.37). Catalysed by uroporphyrinogen decarboxylase: hemE (EC599_7821).
Step 8: Coproporphyrinogen III => Protoporphyrinogen IX. Coproporphyrinogen III + 2 S-Adenosyl-L-methionine <=> Protoporphyrinogen IX + 2 CO2 + 2 L-Methionine + 2 5'-Deoxyadenosine (R06895, EC 1.3.98.3). Catalysed by oxygen-independent coproporphyrinogen III oxidase: hemN_1 (EC599_7811).
Step 9: Protoporphyrinogen IX => Protoporphyrin. Protoporphyrinogen IX + 3 Oxygen <=> Protoporphyrin + 3 Hydrogen peroxide (R03222, EC 1.3.3.4). Catalysed by protoporphyrinogen/coproporphyrinogen III oxidase: hemG (EC599_7801).
Step 10: Protoporphyrin => Heme. Protoporphyrin + Fe2+ <=> Heme + 2 H+ (R00310, EC 4.98.1.1). Catalysed by protoporphyrin/coproporphyrin ferrochelatase: hemZ (EC599_5031).

[Heme biosynthesis, bacteria, glutamyl-tRNA => coproporphyrin III => heme (module M00926, partly present)]
Step 1: L-Glutamyl-tRNA(Glu) => (S)-4-Amino-5-oxopentanoate. Reaction R04109 (hemA), as in step 2 of module M00121.
Step 2: (S)-4-Amino-5-oxopentanoate => 5-Aminolevulinate. Reaction R02272 (hemL), as in step 3 of module M00121.
Step 3: 5-Aminolevulinate => Porphobilinogen. Reaction R00036 (hemB), as in step 4 of module M00121.
Step 4: Porphobilinogen => Hydroxymethylbilane. Reaction R00084 (hemC), as in step 5 of module M00121.
Step 5: Hydroxymethylbilane => Uroporphyrinogen III. Reaction R03165 (EC599_4471), as in step 6 of module M00121.
Step 6: Uroporphyrinogen III => Coproporphyrinogen III. Reaction R03197 (hemE), as in step 7 of module M00121.
Step 7: Coproporphyrinogen III => Coproporphyrin III. Coproporphyrinogen III + 3 Oxygen <=> Coproporphyrin III + 3 Hydrogen peroxide (R04178, EC 1.3.3.15). Catalysed by protoporphyrinogen/coproporphyrinogen III oxidase: hemG.
Step 8: Coproporphyrin III => Fe-coproporphyrin III. Fe-coproporphyrin III + 2 H+ <=> Coproporphyrin III + Fe2+ (R11329, EC 4.99.1.9). Catalysed by protoporphyrin/coproporphyrin ferrochelatase: hemZ.
Step 9: Fe-coproporphyrin III => Heme. Reaction R11522. No gene is listed for this step.

[Further reactions]
- Uroporphyrinogen I => Coproporphyrinogen I. Uroporphyrinogen I <=> Coproporphyrinogen I + 4 CO2 (R04972, EC 4.1.1.37). Catalysed by uroporphyrinogen decarboxylase: hemE.

[Modules complete in this genome]
- Heme biosynthesis, plants and bacteria, glutamate => heme (M00121)
